One subsystem of EMBL GEMs Clostridium spiroforme DSM 1552, a genome-scale metabolic model of Clostridium spiroforme DSM 1552: 3 reactions and 4 genes.
The model file names no subsystems; reactions are grouped by the subsystem or pathway that their identifiers have in BiGG, VMH, KEGG or MetaCyc, so a group may be only a fragment of its pathway.

1. Carboxyspermidine dehydrogenase, EC 1.5.1.43
   L-Aspartate 4-semialdehyde + H+ + NADPH + Putrescine => H2O + NADP+ + Carboxyspermidine  (cytosol)
   Genes: NQ543_RS00445

2. Carboxynorspermidine decarboxylase, EC 4.1.1.96
   H+ + Carboxyspermidine => CO2 + Spermidine  (cytosol)
   Genes: nspC

3. Ornithine transacetylase, EC 2.3.1.35
   N2-Acetyl-L-ornithine + L-Glutamate <=> N-Acetyl-L-glutamate + Ornithine  (cytosol)
   Genes: argJ or NQ543_RS03585

Subsystem: Amino Acid Metabolism